# Cardiolipin Biosynthesis CL(13:0/a-15:0/i-15:0/i-21:0) (SMP0271034)

Organism: Mus musculus
Category: Metabolite Pathway / Metabolic

## Summary
Cardiolipin (CL) is an important component of the inner mitochondrial membrane where it constitutes about 20% of the total lipid composition. It is essential for the optimal function of numerous enzymes that are involved in mitochondrial energy metabolism (Wikipedia). Cardiolipin biosynthesis occurs mainly in the mitochondria, but there also exists an alternative synthesis route for CDP-diacylglycerol that takes place in the endoplasmic reticulum. This second route may supplement this pathway. All membrane-localized enzymes are coloured dark green in the image. First, dihydroxyacetone phosphate (or glycerone phosphate) from glycolysis is used by the cytosolic enzyme glycerol-3-phosphate dehydrogenase [NAD(+)] to synthesize sn-glycerol 3-phosphate. Second, the mitochondrial outer membrane enzyme glycerol-3-phosphate acyltransferase esterifies an acyl-group to the sn-1 position of sn-glycerol 3-phosphate to form 1-acyl-sn-glycerol 3-phosphate (lysophosphatidic acid or LPA). Third, the enzyme 1-acyl-sn-glycerol-3-phosphate acyltransferase converts LPA into phosphatidic acid (PA or 1,2-diacyl-sn-glycerol 3-phosphate) by esterifying an acyl-group to the sn-2 position of the glycerol backbone. PA is then transferred to the inner mitochondrial membrane to continue cardiolipin synthesis. Fourth, magnesium-dependent phosphatidate cytidylyltransferase catalyzes the conversion of PA into CDP-diacylglycerol. Fifth, CDP-diacylglycerol--glycerol-3-phosphate 3-phosphatidyltransferase synthesizes phosphatidylglycerophosphate (PGP). Sixth, phosphatidylglycerophosphatase and protein-tyrosine phosphatase dephosphorylates PGP to form phosphatidylglycerol (PG). Last, cardiolipin synthase catalyzes the synthesis of cardiolipin by transferring a phosphatidyl group from a second CDP-diacylglycerol to PG. It requires a divalent metal cation cofactor.

## References
PMID 3027100, PMID 3755721, PMID 3015943, PMID 1721057, PMID 16682971, PMID 16141072